E. coli iJR904 (bioasp/meneco-pp): Cysteine Metabolism
Organism: an organism or community that the file does not name
8 reactions.
The model file names no subsystems; reactions are grouped by the subsystem or pathway that their identifiers have in BiGG, VMH, KEGG or MetaCyc, so a group may be only a fragment of its pathway.

- ATP C10H12N5O13P3 + GTP C10H12N5O14P3 + H2O + Sulfate → Diphosphate + Phosphate + GDP C10H12N5O11P2 + Adenosine 5'-phosphosulfate in the cytosol. Sulfate adenyltransferase (EC 2.7.7.4), no gene assigned.
- Adenosine 5'-phosphosulfate + ATP C10H12N5O13P3 → ADP C10H12N5O10P2 + H+ + 3'-Phosphoadenylyl sulfate in the cytosol. Adenylyl-sulfate kinase (EC 2.7.1.25), no gene assigned.
- 3'-Phosphoadenylyl sulfate + Reduced thioredoxin → Sulfite + 2 H+ + Oxidized thioredoxin + Adenosine 3',5'-bisphosphate in the cytosol. Phosphoadenylyl-sulfate reductase (thioredoxin) (EC 1.8.4.8), no gene assigned.
- H2O + Adenosine 3',5'-bisphosphate → Phosphate + AMP C10H12N5O7P in the cytosol. 3',5'-bisphosphate nucleotidase (EC 3.1.3.7, 3.1.3.97), no gene assigned.
- 3 H2O + Hydrogen sulfide + 3 Nicotinamide adenine dinucleotide phosphate ⇌ Sulfite + 5 H+ + 3 Nicotinamide adenine dinucleotide phosphate - reduced in the cytosol. Sulfite reductase (NADPH2) (EC 1.8.1.2), no gene assigned.
- Acetyl-CoA + ser-L ⇌ O-Acetyl-L-serine + Coenzyme A in the cytosol. Serine O-acetyltransferase (EC 2.3.1.30), no gene assigned.
- O-Acetyl-L-serine + Hydrogen sulfide → Acetate + H+ + cys-L in the cytosol. Cysteine synthase (EC 2.5.1.47, 2.5.1.65), no gene assigned.
- cys-L + H2O → Pyruvate + Hydrogen sulfide + Ammonium in the cytosol. Cysteine Desulfhydrase (EC 4.4.1.1, 4.4.1.28, 4.4.1.8), no gene assigned.